Reactions with no subsystem in an organism or community that the file does not name (part 8 of 17)
Subsystem of temp_beforeGIMME (diCenzo-Lab/011_2023_Soybean_FBA), a genome-scale metabolic model of an organism or community that the file does not name. It holds 2411 reactions and 8792 genes.

1006. Nodule_R_RXN0-5462_c
   Nodule_GTP + Nodule_MNXM2 -> Nodule_GDP + Nodule_MNXM1 + Nodule_MNXM9  (cytosol)
   Genes: Nodule_GN7V-58391 or Nodule_GN7V-51989 or Nodule_GN7V-45846 or Nodule_GN7V-63633 or Nodule_GN7V-52322 or Nodule_GN7V-45261 or Nodule_GN7V-57093 or Nodule_GN7V-50920 or Nodule_GN7V-44675 or Nodule_GN7V-50081 or Nodule_GN7V-62041 or Nodule_GN7V-55300 or Nodule_GN7V-47547 or Nodule_GN7V-60542 or Nodule_GN7V-42509 or Nodule_GN7V-40906 or Nodule_GN7V-64533 or Nodule_GN7V-64562 or Nodule_GN7V-64579 or Nodule_GN7V-64586 or Nodule_GN7V-64611 or Nodule_GN7V-64630 or Nodule_GN7V-64631 or Nodule_GN7V-64637 or Nodule_GN7V-64734 or Nodule_GN7V-64735 or Nodule_GN7V-64746 or Nodule_GN7V-64769 or Nodule_GN7V-64771 or Nodule_GN7V-64794 or Nodule_GN7V-64827 or Nodule_GN7V-64828 or Nodule_GN7V-64835 or Nodule_GN7V-64868 or Nodule_GN7V-64888 or Nodule_GN7V-64890 or Nodule_GN7V-64892 or Nodule_GN7V-64894 or Nodule_GN7V-64922 or Nodule_GN7V-64930 or Nodule_GN7V-64943 or Nodule_GN7V-64979 or Nodule_GN7V-65012 or Nodule_GN7V-65040 or Nodule_GN7V-65059 or Nodule_GN7V-65063 or Nodule_GN7V-65071 or Nodule_GN7V-65125 or Nodule_GN7V-65139 or Nodule_GN7V-65155 or Nodule_GN7V-65208 or Nodule_GN7V-65230 or Nodule_GN7V-65278 or Nodule_GN7V-65323 or Nodule_GN7V-65372 or Nodule_GN7V-65380 or Nodule_GN7V-65400 or Nodule_GN7V-65507 or Nodule_GN7V-65513 or Nodule_GN7V-65531 or Nodule_GN7V-65558 or Nodule_GN7V-65580 or Nodule_GN7V-65591 or Nodule_GN7V-65605 or Nodule_GN7V-65624 or Nodule_GN7V-65625 or Nodule_GN7V-65639 or Nodule_GN7V-65646 or Nodule_GN7V-65715 or Nodule_GN7V-65739 or Nodule_GN7V-65759 or Nodule_GN7V-65799 or Nodule_GN7V-65824 or Nodule_GN7V-65833 or Nodule_GN7V-65880 or Nodule_GN7V-65890 or Nodule_GN7V-65894 or Nodule_GN7V-65915 or Nodule_GN7V-65917 or Nodule_GN7V-65930 or Nodule_GN7V-66001 or Nodule_GN7V-66063 or Nodule_GN7V-66080 or Nodule_GN7V-66093 or Nodule_GN7V-66132 or Nodule_GN7V-66141 or Nodule_GN7V-66219 or Nodule_GN7V-66246 or Nodule_GN7V-66255 or Nodule_GN7V-66268 or Nodule_GN7V-66292 or Nodule_GN7V-66309 or Nodule_GN7V-66319 or Nodule_GN7V-66401 or Nodule_GN7V-66402 or Nodule_GN7V-66418 or Nodule_GN7V-66432 or Nodule_GN7V-66450 or Nodule_GN7V-66487 or Nodule_GN7V-66504 or Nodule_GN7V-66603 or Nodule_GN7V-66639 or Nodule_GN7V-66658 or Nodule_GN7V-66671 or Nodule_GN7V-66672 or Nodule_GN7V-66674 or Nodule_GN7V-66706 or Nodule_GN7V-66707 or Nodule_GN7V-66734 or Nodule_GN7V-66746 or Nodule_GN7V-66807 or Nodule_GN7V-66868 or Nodule_GN7V-66924 or Nodule_GN7V-66926 or Nodule_GN7V-66967 or Nodule_GN7V-66996 or Nodule_GN7V-67045 or Nodule_GN7V-67050 or Nodule_GN7V-67055 or Nodule_GN7V-67073 or Nodule_GN7V-67078 or Nodule_GN7V-67116 or Nodule_GN7V-67161 or Nodule_GN7V-67184 or Nodule_GN7V-67190 or Nodule_GN7V-67193 or Nodule_GN7V-67215 or Nodule_GN7V-67235 or Nodule_GN7V-52577 or Nodule_GN7V-53427 or Nodule_GN7V-53525 or Nodule_GN7V-54336 or Nodule_GN7V-48802 or Nodule_GN7V-59676 or Nodule_GN7V-58047 or Nodule_GN7V-61585 or Nodule_GN7V-50055 or Nodule_GN7V-40849 or Nodule_GN7V-41761 or Nodule_GN7V-44411 or Nodule_GN7V-44813 or Nodule_GN7V-46515 or Nodule_GN7V-48195 or Nodule_GN7V-48308 or Nodule_GN7V-48634 or Nodule_GN7V-49467 or Nodule_GN7V-50369 or Nodule_GN7V-50672 or Nodule_GN7V-50938 or Nodule_GN7V-51138 or Nodule_GN7V-51466 or Nodule_GN7V-54361 or Nodule_GN7V-56012 or Nodule_GN7V-57326 or Nodule_GN7V-58155 or Nodule_GN7V-58249 or Nodule_GN7V-59560 or Nodule_GN7V-60457 or Nodule_GN7V-60767 or Nodule_GN7V-60893 or Nodule_GN7V-60911 or Nodule_GN7V-61001 or Nodule_GN7V-62260 or Nodule_GN7V-63013

1007. Nodule_R_RXNQT-4366_c
   Nodule_CPD-6442 + Nodule_MNXM2 -> Nodule_CPD-110 + Nodule_MNXM157 + Nodule_MNXM1  (cytosol)
   Genes: Nodule_GN7V-62598 or Nodule_GN7V-64145 or Nodule_GN7V-50240 or Nodule_GN7V-43591 or Nodule_GN7V-61422 or Nodule_GN7V-54662 or Nodule_GN7V-48264 or Nodule_GN7V-52787 or Nodule_GN7V-65870

1008. Nodule_R_RXN-6723_c
   Nodule_CPD-110 + Nodule_S-ADENOSYLMETHIONINE -> Nodule_ADENOSYL-HOMO-CYS + Nodule_CPD-6442  (cytosol)
   Genes: Nodule_GN7V-61047 or Nodule_GN7V-42895 or Nodule_GN7V-46359 or Nodule_GN7V-46238 or Nodule_GN7V-58210 or Nodule_GN7V-44565 or Nodule_GN7V-52501 or Nodule_GN7V-61068 or Nodule_GN7V-42829 or Nodule_GN7V-42046 or Nodule_GN7V-41640 or Nodule_GN7V-64991

1009. Nodule_R_S-ADENMETSYN-RXN_c
   Nodule_ATP + Nodule_MNXM2 + Nodule_MNXM61 -> Nodule_MNXM9 + Nodule_PPI + Nodule_S-ADENOSYLMETHIONINE  (cytosol)
   Genes: Nodule_GN7V-62775 or Nodule_GN7V-59454 or Nodule_GN7V-52426 or Nodule_GN7V-42084 or Nodule_GN7V-62538 or Nodule_GN7V-56152 or Nodule_GN7V-58549 or Nodule_GN7V-48603 or Nodule_GN7V-60338 or Nodule_GN7V-52739 or Nodule_GN7V-54380 or Nodule_GN7V-60432

1010. Nodule_R_2.1.1.103-RXN_c
   Nodule_PHOSPHORYL-ETHANOLAMINE + Nodule_S-ADENOSYLMETHIONINE -> Nodule_ADENOSYL-HOMO-CYS + Nodule_CPD-406 + Nodule_MNXM1  (cytosol)
   Genes: Nodule_GN7V-45905 or Nodule_GN7V-64538 or Nodule_GN7V-64899 or Nodule_GN7V-65245 or Nodule_GN7V-65289 or Nodule_GN7V-65678 or Nodule_GN7V-65951 or Nodule_GN7V-66097 or Nodule_GN7V-66306 or Nodule_GN7V-66569 or Nodule_GN7V-66741 or Nodule_GN7V-66857 or Nodule_GN7V-67144 or Nodule_GN7V-67209 or Nodule_GN7V-67254 or Nodule_GN7V-58113 or Nodule_GN7V-56993

1011. Nodule_R_RXN-5642_c
   Nodule_CPD-406 + Nodule_S-ADENOSYLMETHIONINE -> Nodule_ADENOSYL-HOMO-CYS + Nodule_CPD-5441 + Nodule_MNXM1  (cytosol)
   Genes: Nodule_GN7V-64899 or Nodule_GN7V-58113 or Nodule_GN7V-56993

1012. Nodule_R_RXN-5643_c
   Nodule_CPD-5441 + Nodule_S-ADENOSYLMETHIONINE -> Nodule_ADENOSYL-HOMO-CYS + Nodule_MNXM1 + Nodule_MNXM229  (cytosol)
   Genes: Nodule_GN7V-45905 or Nodule_GN7V-64538 or Nodule_GN7V-64899 or Nodule_GN7V-65245 or Nodule_GN7V-65289 or Nodule_GN7V-65678 or Nodule_GN7V-65951 or Nodule_GN7V-66097 or Nodule_GN7V-66306 or Nodule_GN7V-66569 or Nodule_GN7V-66741 or Nodule_GN7V-66857 or Nodule_GN7V-67144 or Nodule_GN7V-67209 or Nodule_GN7V-56993 or Nodule_GN7V-58113

1013. Nodule_R_4.4.1.14-RXN_c
   Nodule_S-ADENOSYLMETHIONINE -> Nodule_5-METHYLTHIOADENOSINE + Nodule_CPD-68 + Nodule_MNXM1  (cytosol)
   Genes: Nodule_GN7V-41934 or Nodule_GN7V-42854 or Nodule_GN7V-44163 or Nodule_GN7V-44777 or Nodule_GN7V-45442 or Nodule_GN7V-45712 or Nodule_GN7V-45744 or Nodule_GN7V-46157 or Nodule_GN7V-46397 or Nodule_GN7V-46491 or Nodule_GN7V-47827 or Nodule_GN7V-50050 or Nodule_GN7V-50768 or Nodule_GN7V-51576 or Nodule_GN7V-53958 or Nodule_GN7V-54181 or Nodule_GN7V-57285 or Nodule_GN7V-57569 or Nodule_GN7V-61813 or Nodule_GN7V-61870 or Nodule_GN7V-62902 or Nodule_GN7V-64506

1014. Nodule_R_HOMOCYSTEINE-S-METHYLTRANSFERASE-RXN_c
   Nodule_HOMO-CYS + Nodule_S-ADENOSYLMETHIONINE -> Nodule_ADENOSYL-HOMO-CYS + Nodule_MNXM1 + Nodule_MNXM61  (cytosol)

1015. Nodule_R_METHIONINE-S-METHYLTRANSFERASE-RXN_c
   Nodule_MNXM61 + Nodule_S-ADENOSYLMETHIONINE -> Nodule_ADENOSYL-HOMO-CYS + Nodule_CPD-397  (cytosol)
   Genes: Nodule_GN7V-48916 or Nodule_GN7V-66017 or Nodule_GN7V-49555 or Nodule_GN7V-64423

1016. Nodule_R_MMUM-RXN_c
   Nodule_CPD-397 + Nodule_HOMO-CYS -> Nodule_MNXM1 + 2 Nodule_MNXM61  (cytosol)
   Genes: Nodule_GN7V-46544 or Nodule_GN7V-56636 or Nodule_GN7V-63830

1017. Nodule_R_RXN-14301_c
   Nodule_MNXM61 -> Nodule_CPD-15056 + Nodule_CPD-7671 + Nodule_MNXM1  (cytosol)
   Genes: Nodule_GN7V-46373 or Nodule_GN7V-57871 or Nodule_GN7V-42135 or Nodule_GN7V-64903 or Nodule_GN7V-66305

1018. Nodule_R_RXN-15121_c
   Nodule_CPD-15056 -> Nodule_CPD-16013  (cytosol)

1019. Nodule_R_RXN-15650_c
   Nodule_2-KETO-GLUTARAMATE + Nodule_MNXM61 -> Nodule_CPD-479 + Nodule_MNXM37  (cytosol)
   Genes: Nodule_GN7V-50389 or Nodule_GN7V-56211 or Nodule_GN7V-43823 or Nodule_GN7V-42211 or Nodule_GN7V-47986

1020. Nodule_R_GLUTAMINE--TRNA-LIGASE-RXN_c
   Nodule_ATP + Nodule_GLN-tRNAs + Nodule_MNXM37 -> Nodule_AMP + Nodule_Charged-GLN-tRNAs + Nodule_PPI  (cytosol)
   Genes: Nodule_GN7V-42398 or Nodule_GN7V-49021 or Nodule_GN7V-50353 or Nodule_GN7V-58108

1021. Nodule_R_RXN-3624_c
   Nodule_2-HYDROXYISOFLAVANONE + Nodule_S-ADENOSYLMETHIONINE -> Nodule_ADENOSYL-HOMO-CYS + Nodule_CPD-3502 + Nodule_MNXM1  (cytosol)
   Genes: Nodule_GN7V-47497 or Nodule_GN7V-47271 or Nodule_GN7V-48921 or Nodule_GN7V-53468

1022. Nodule_R_RXN-3625_c
   Nodule_CPD-3502 -> Nodule_FORMONONETIN + Nodule_MNXM2  (cytosol)
   Genes: Nodule_GN7V-51470 or Nodule_GN7V-46271 or Nodule_GN7V-50903 or Nodule_GN7V-51457 or Nodule_GN7V-61969 or Nodule_GN7V-43238 or Nodule_GN7V-54843 or Nodule_GN7V-63892

1023. Nodule_R_TREHALA-RXN_c
   Nodule_MNXM198 + Nodule_MNXM2 -> Nodule_ALPHA-GLUCOSE + Nodule_GLC  (cytosol)
   Genes: Nodule_GN7V-49783

1024. Nodule_R_RXN-1685_c
   Nodule_ALPHA-GLUCOSE + Nodule_ATP -> Nodule_ADP + Nodule_ALPHA-GLC-6-P + Nodule_MNXM1  (cytosol)

1025. Nodule_R_GLUCOSE-6-PHOSPHATE-1-EPIMERASE-RXN_c
   Nodule_ALPHA-GLC-6-P -> Nodule_GLC-6-P  (cytosol)
   Genes: Nodule_GN7V-64688 or Nodule_GN7V-64791 or Nodule_GN7V-65614 or Nodule_GN7V-42137 or Nodule_GN7V-42636 or Nodule_GN7V-43451 or Nodule_GN7V-43818 or Nodule_GN7V-48477 or Nodule_GN7V-51142 or Nodule_GN7V-53247 or Nodule_GN7V-54964 or Nodule_GN7V-55315 or Nodule_GN7V-56609 or Nodule_GN7V-57634 or Nodule_GN7V-62995

1026. Nodule_R_PGLUCISOM-RXN_c
   Nodule_GLC-6-P -> Nodule_FRUCTOSE-6P  (cytosol)
   Genes: Nodule_GN7V-56508 or Nodule_GN7V-49500 or Nodule_GN7V-43227 or Nodule_GN7V-59974 or Nodule_GN7V-47550

1027. Nodule_R_RXN-6182_c
   Nodule_ALPHA-GLC-6-P -> Nodule_FRUCTOSE-6P  (cytosol)

1028. Nodule_R_TREHALOSE6PSYN-RXN_c
   Nodule_ALPHA-GLC-6-P + Nodule_CPD-12575 -> Nodule_MNXM1 + Nodule_TREHALOSE-6P + Nodule_UDP  (cytosol)
   Genes: Nodule_GN7V-41627 or Nodule_GN7V-44922 or Nodule_GN7V-46727 or Nodule_GN7V-46872 or Nodule_GN7V-48141 or Nodule_GN7V-49057 or Nodule_GN7V-49305 or Nodule_GN7V-51285 or Nodule_GN7V-51498 or Nodule_GN7V-53306 or Nodule_GN7V-54424 or Nodule_GN7V-55226 or Nodule_GN7V-58279 or Nodule_GN7V-59047 or Nodule_GN7V-60154 or Nodule_GN7V-62307 or Nodule_GN7V-63206 or Nodule_GN7V-63784 or Nodule_GN7V-64130 or Nodule_GN7V-64272 or Nodule_GN7V-64474

1029. Nodule_R_TREHALOSEPHOSPHA-RXN_c
   Nodule_MNXM2 + Nodule_TREHALOSE-6P -> Nodule_MNXM198 + Nodule_MNXM9  (cytosol)
   Genes: Nodule_GN7V-62408 or Nodule_GN7V-45747 or Nodule_GN7V-45320 or Nodule_GN7V-50799 or Nodule_GN7V-53273 or Nodule_GN7V-62724 or Nodule_GN7V-44462 or Nodule_GN7V-50453 or Nodule_GN7V-44315 or Nodule_GN7V-56407 or Nodule_GN7V-44264 or Nodule_GN7V-64246 or Nodule_GN7V-42961 or Nodule_GN7V-48810 or Nodule_GN7V-47862 or Nodule_GN7V-59741 or Nodule_GN7V-53596 or Nodule_GN7V-41350 or Nodule_GN7V-46978 or Nodule_GN7V-40552 or Nodule_GN7V-64272 or Nodule_GN7V-64474 or Nodule_GN7V-51498 or Nodule_GN7V-51285 or Nodule_GN7V-63206 or Nodule_GN7V-64130 or Nodule_GN7V-58279 or Nodule_GN7V-55226 or Nodule_GN7V-49057 or Nodule_GN7V-63784 or Nodule_GN7V-48141 or Nodule_GN7V-60154 or Nodule_GN7V-41627 or Nodule_GN7V-53306 or Nodule_GN7V-46872 or Nodule_GN7V-65784 or Nodule_GN7V-66945

1030. Nodule_R_XMPXAN-RXN_c
   Nodule_MNXM2 + Nodule_XANTHOSINE-5-PHOSPHATE -> Nodule_MNXM9 + Nodule_XANTHOSINE  (cytosol)
   Genes: Nodule_GN7V-60417 or Nodule_GN7V-48929

1031. Nodule_R_URICASE_c
   2 Nodule_MNXM2 + Nodule_MNXM4 + Nodule_URATE -> Nodule_MNXM13 + Nodule_MNXM22 + Nodule_S-ALLANTOIN  (cytosol)

1032. TNR_S-ALLANTOIN
   0.25 Nodule_ATP + Nodule_S-ALLANTOIN + 0.25 Root_ATP -> 0.25 Nodule_ADP + 0.25 Nodule_MNXM1 + 0.25 Nodule_MNXM9 + 0.25 Root_ADP + 0.25 Root_PROTON + 0.25 Root_Pi + Root_S-ALLANTOIN  (cytosol)

1033. Root_R_ARGININE--TRNA-LIGASE-RXN_c
   Root_ARG-tRNAs + Root_ARG + Root_ATP + Root_PROTON -> Root_AMP + Root_Charged-ARG-tRNAs + Root_PPI  (cytosol)
   Genes: Root_GN7V-44795 or Root_GN7V-44963 or Root_GN7V-54401 or Root_GN7V-59835 or Root_GN7V-60250

1034. Root_R_INORGPYROPHOSPHAT-RXN_c
   Root_PPI + Root_WATER -> Root_PROTON + 2 Root_Pi  (cytosol)
   Genes: Root_GN7V-46444 or Root_GN7V-49466 or Root_GN7V-46090 or Root_GN7V-64113 or Root_GN7V-62885 or Root_GN7V-45335 or Root_GN7V-56475 or Root_GN7V-59272 or Root_GN7V-47792 or Root_GN7V-47565 or Root_GN7V-47076 or Root_GN7V-53102 or Root_GN7V-53619 or Root_GN7V-65081 or Root_GN7V-65632 or Root_GN7V-66359 or Root_GN7V-41666 or Root_GN7V-42119 or Root_GN7V-43763 or Root_GN7V-45923 or Root_GN7V-49114 or Root_GN7V-49735 or Root_GN7V-50412 or Root_GN7V-51924 or Root_GN7V-52041 or Root_GN7V-52653 or Root_GN7V-52861 or Root_GN7V-54500 or Root_GN7V-55259 or Root_GN7V-55782 or Root_GN7V-56148 or Root_GN7V-56190 or Root_GN7V-56434 or Root_GN7V-58080 or Root_GN7V-59401 or Root_GN7V-59535 or Root_GN7V-60217 or Root_GN7V-60448 or Root_GN7V-60665 or Root_GN7V-61407 or Root_GN7V-63272 or Root_GN7V-64459

1035. Root_R_ASPARAGINE--TRNA-LIGASE-RXN_c
   Root_ASN-tRNAs + Root_ASN + Root_ATP + Root_PROTON -> Root_AMP + Root_Charged-ASN-tRNAs + Root_PPI  (cytosol)
   Genes: Root_GN7V-44784 or Root_GN7V-46430 or Root_GN7V-50064 or Root_GN7V-50844 or Root_GN7V-53892 or Root_GN7V-56730 or Root_GN7V-60809

1036. Root_R_ASPARTATE--TRNA-LIGASE-RXN_c
   Root_ASP-tRNAs + Root_ATP + Root_L-ASPARTATE + Root_PROTON -> Root_AMP + Root_Charged-ASP-tRNAs + Root_PPI  (cytosol)
   Genes: Root_GN7V-41292 or Root_GN7V-41484 or Root_GN7V-45004 or Root_GN7V-53358

1037. Root_R_CYSTEINE--TRNA-LIGASE-RXN_c
   Root_ATP + Root_CYS-tRNAs + Root_CYS + Root_PROTON -> Root_AMP + Root_Charged-CYS-tRNAs + Root_PPI  (cytosol)
   Genes: Root_GN7V-43326 or Root_GN7V-44131 or Root_GN7V-44973 or Root_GN7V-52360 or Root_GN7V-55541

1038. Root_R_FADSYN-RXN_c
   Root_ATP + Root_FMN + Root_PROTON -> Root_FAD + Root_PPI  (cytosol)
   Genes: Root_GN7V-49475 or Root_GN7V-59117 or Root_GN7V-61020 or Root_GN7V-62896

1039. Root_R_GLUC1PURIDYLTRANS-RXN_c
   Root_GLC-1-P + Root_PROTON + Root_UTP -> Root_CPD-12575 + Root_PPI  (cytosol)
   Genes: Root_GN7V-64723 or Root_GN7V-65436 or Root_GN7V-65589 or Root_GN7V-65596 or Root_GN7V-66439 or Root_GN7V-40817 or Root_GN7V-45228 or Root_GN7V-45456 or Root_GN7V-47282 or Root_GN7V-49374 or Root_GN7V-50179 or Root_GN7V-58655 or Root_GN7V-58921 or Root_GN7V-61156

1040. Root_R_2.4.1.111-RXN_c
   Root_CONIFERYL-ALCOHOL + Root_CPD-12575 -> Root_CPD-1777 + Root_PROTON + Root_UDP  (cytosol)
   Genes: Root_GN7V-42717 or Root_GN7V-55129 or Root_GN7V-46804 or Root_GN7V-42579 or Root_GN7V-53610 or Root_GN7V-41356 or Root_GN7V-58566

1041. Root_R_CONIFERIN-BETA-GLUCOSIDASE-RXN_c
   Root_CPD-1777 + Root_WATER -> Root_CONIFERYL-ALCOHOL + Root_GLC  (cytosol)
   Genes: Root_GN7V-62371 or Root_GN7V-60051 or Root_GN7V-52659

1042. Root_R_RXN-11654_c
   Root_CONIFERYL-ALCOHOL + Root_NADP -> Root_CONIFERYL-ALDEHYDE + Root_NADPH + Root_PROTON  (cytosol)
   Genes: Root_GN7V-46431 or Root_GN7V-62970 or Root_GN7V-55687 or Root_GN7V-54735 or Root_GN7V-54384 or Root_GN7V-41932

1043. Root_R_RXN-1142_c
   Root_CONIFERYL-ALDEHYDE + Root_NADPH + Root_OXYGEN-MOLECULE + Root_PROTON -> Root_5-HYDROXY-CONIFERALDEHYDE + Root_NADP + Root_WATER  (cytosol)
   Genes: Root_GN7V-58822 or Root_GN7V-50977 or Root_GN7V-59826 or Root_GN7V-62059 or Root_GN7V-51657 or Root_GN7V-62403 or Root_GN7V-55351 or Root_GN7V-53872 or Root_GN7V-49962 or Root_GN7V-50513

1044. Root_R_RXN-1143_c
   Root_5-HYDROXY-CONIFERALDEHYDE + Root_S-ADENOSYLMETHIONINE -> Root_ADENOSYL-HOMO-CYS + Root_PROTON + Root_SINAPALDEHYDE  (cytosol)

1045. Root_R_GLUTDECARBOX-RXN_c
   Root_GLT + Root_PROTON -> Root_4-AMINO-BUTYRATE + Root_CARBON-DIOXIDE  (cytosol)
   Genes: Root_GN7V-47392 or Root_GN7V-49994 or Root_GN7V-51444 or Root_GN7V-55649 or Root_GN7V-57198 or Root_GN7V-57590 or Root_GN7V-59891 or Root_GN7V-60531 or Root_GN7V-62013 or Root_GN7V-63409

1046. Root_R_GLYCINE--TRNA-LIGASE-RXN_c
   Root_ATP + Root_GLY-tRNAs + Root_GLY + Root_PROTON -> Root_AMP + Root_Charged-GLY-tRNAs + Root_PPI  (cytosol)
   Genes: Root_GN7V-50397 or Root_GN7V-50708 or Root_GN7V-51187 or Root_GN7V-58389 or Root_GN7V-62933

1047. Root_R_HISTIDINE--TRNA-LIGASE-RXN_c
   Root_ATP + Root_HIS-tRNAs + Root_HIS + Root_PROTON -> Root_AMP + Root_Charged-HIS-tRNAs + Root_PPI  (cytosol)
   Genes: Root_GN7V-66765 or Root_GN7V-43783 or Root_GN7V-44759 or Root_GN7V-53710 or Root_GN7V-60252

1048. Root_R_ISOLEUCINE--TRNA-LIGASE-RXN_c
   Root_ATP + Root_ILE-tRNAs + Root_ILE + Root_PROTON -> Root_AMP + Root_Charged-ILE-tRNAs + Root_PPI  (cytosol)
   Genes: Root_GN7V-48913 or Root_GN7V-49916 or Root_GN7V-58753

1049. Root_R_LEUCINE--TRNA-LIGASE-RXN_c
   Root_ATP + Root_LEU-tRNAs + Root_LEU + Root_PROTON -> Root_AMP + Root_Charged-LEU-tRNAs + Root_PPI  (cytosol)
   Genes: Root_GN7V-41877 or Root_GN7V-42788 or Root_GN7V-50485 or Root_GN7V-62679

1050. Root_R_LYSINE--TRNA-LIGASE-RXN_c
   Root_ATP + Root_LYS-tRNAs + Root_LYS + Root_PROTON -> Root_AMP + Root_Charged-LYS-tRNAs + Root_PPI  (cytosol)
   Genes: Root_GN7V-65711 or Root_GN7V-42798 or Root_GN7V-48695 or Root_GN7V-49581 or Root_GN7V-52649 or Root_GN7V-54343 or Root_GN7V-57604

1051. Root_R_METHIONINE--TRNA-LIGASE-RXN_c
   Root_ATP + Root_MET-tRNAs + Root_MET + Root_PROTON -> Root_AMP + Root_Charged-MET-tRNAs + Root_PPI  (cytosol)
   Genes: Root_GN7V-44635 or Root_GN7V-55823 or Root_GN7V-43044 or Root_GN7V-55328 or Root_GN7V-57675 or Root_GN7V-61768 or Root_GN7V-63746

1052. Root_R_N-CARBAMOYLPUTRESCINE-AMIDASE-RXN_c
   Root_CPD-597 + 2 Root_PROTON + Root_WATER -> Root_AMMONIUM + Root_CARBON-DIOXIDE + Root_PUTRESCINE  (cytosol)
   Genes: Root_GN7V-55919 or Root_GN7V-60749 or Root_GN7V-63735

1053. R_NoduleBiomass
   902.249 Root_AMMONIUM + 54.6448 Root_ARG + 25.4211 Root_GLN + 14.419 Root_GLY + 21.9693 Root_HIS + 76.9815 Root_ILE + 22.8842 Root_L-ALPHA-ALANINE + 154.108 Root_LEU + 45.2176 Root_LYS + 0.002375 Root_MG+2 + 122808 Root_OXYGEN-MOLECULE + 1278.58 Root_PRO + 174.057 Root_Pi + 18.5337 Root_SER + 12429.1 Root_SUCROSE + 62.0465 Root_SULFATE + 98.803 Root_THR + 124.039 Root_VAL -> BiomassNodule  (cytosol)

1054. R_Biomass
   0.98 BiomassPlant + 0.02 BiomassNodule -> BiomassTotal  (cytosol)

1055. Root_R_PUTRESCINE-OXIDASE-RXN_c
   Root_OXYGEN-MOLECULE + Root_PUTRESCINE + Root_WATER -> Root_4-AMINO-BUTYRALDEHYDE + Root_AMMONIUM + Root_HYDROGEN-PEROXIDE  (cytosol)
   Genes: Root_GN7V-52332 or Root_GN7V-46177 or Root_GN7V-54873

1056. Root_R_RXN-3521_c
   2 Root_ASCORBATE + Root_HYDROGEN-PEROXIDE + 2 Root_PROTON -> 2 Root_CPD-318 + 2 Root_WATER  (cytosol)
   Genes: Root_GN7V-64993 or Root_GN7V-66229 or Root_GN7V-66646 or Root_GN7V-66899 or Root_GN7V-67004 or Root_GN7V-41364 or Root_GN7V-41889 or Root_GN7V-44035 or Root_GN7V-46867 or Root_GN7V-51371 or Root_GN7V-51428 or Root_GN7V-51969 or Root_GN7V-53242 or Root_GN7V-56637 or Root_GN7V-57833 or Root_GN7V-59729 or Root_GN7V-61834 or Root_GN7V-63811

1057. Root_R_RXN-3522_c
   2 Root_CPD-318 + Root_NADPH -> 2 Root_ASCORBATE + Root_NADP + Root_PROTON  (cytosol)
   Genes: Root_GN7V-44811 or Root_GN7V-50498

1058. Root_R_RXN-15598_c
   Root_ASCORBATE + Root_IRON(III) -> Root_CPD-318 + Root_IRON(II)  (cytosol)
   Genes: Root_GN7V-64707 or Root_GN7V-64928 or Root_GN7V-65229 or Root_GN7V-65497 or Root_GN7V-65854 or Root_GN7V-65857 or Root_GN7V-66020 or Root_GN7V-66801 or Root_GN7V-67016 or Root_GN7V-67167 or Root_GN7V-67188

1059. Root_R_RXN-12541_c
   2 Root_IRON(II) + 2 Root_OXYGEN-MOLECULE -> 2 Root_IRON(III) + 2 Root_SUPER-OXIDE  (cytosol)

1060. Root_R_SUPEROX-DISMUT-RXN_c
   2 Root_PROTON + 2 Root_SUPER-OXIDE -> Root_HYDROGEN-PEROXIDE + Root_OXYGEN-MOLECULE  (cytosol)
   Genes: Root_GN7V-44609 or Root_GN7V-45494 or Root_GN7V-46596 or Root_GN7V-47450 or Root_GN7V-48220 or Root_GN7V-53680 or Root_GN7V-56310 or Root_GN7V-56419 or Root_GN7V-58175 or Root_GN7V-59212 or Root_GN7V-60028 or Root_GN7V-60793 or Root_GN7V-63353

1061. Root_R_4-HYDROXYPHENYLPYRUVATE-DIOXYGENASE-RXN_c
   Root_OXYGEN-MOLECULE + Root_P-HYDROXY-PHENYLPYRUVATE -> Root_CARBON-DIOXIDE + Root_HOMOGENTISATE  (cytosol)
   Genes: Root_GN7V-61509 or Root_GN7V-55830 or Root_GN7V-52868

1062. Root_R_HOMOGENTISATE-12-DIOXYGENASE-RXN_c
   Root_HOMOGENTISATE + Root_OXYGEN-MOLECULE -> Root_4-MALEYL-ACETOACETATE + Root_PROTON  (cytosol)
   Genes: Root_GN7V-43143 or Root_GN7V-43157 or Root_GN7V-62221

1063. Root_R_MALEYLACETOACETATE-ISOMERASE-RXN_c
   Root_4-MALEYL-ACETOACETATE -> Root_4-FUMARYL-ACETOACETATE  (cytosol)

1064. Root_R_FUMARYLACETOACETASE-RXN_c
   Root_4-FUMARYL-ACETOACETATE + Root_WATER -> Root_3-KETOBUTYRATE + Root_FUM + Root_PROTON  (cytosol)
   Genes: Root_GN7V-65056 or Root_GN7V-46349 or Root_GN7V-49318

1065. Root_R_ORNDECARBOX-RXN_c
   Root_L-ORNITHINE + Root_PROTON -> Root_CARBON-DIOXIDE + Root_PUTRESCINE  (cytosol)
   Genes: Root_GN7V-54723 or Root_GN7V-64072

1066. Root_R_SPERMIDINESYN-RXN_c
   Root_PUTRESCINE + Root_S-ADENOSYLMETHIONINAMINE -> Root_5-METHYLTHIOADENOSINE + Root_PROTON + Root_SPERMIDINE  (cytosol)
   Genes: Root_GN7V-65308 or Root_GN7V-65683 or Root_GN7V-41413 or Root_GN7V-42307 or Root_GN7V-42559 or Root_GN7V-44195 or Root_GN7V-48090 or Root_GN7V-48134 or Root_GN7V-49302 or Root_GN7V-51363 or Root_GN7V-52730 or Root_GN7V-53492 or Root_GN7V-56283 or Root_GN7V-57492 or Root_GN7V-58551 or Root_GN7V-62656

1067. Root_R_METHYLTHIOADENOSINE-NUCLEOSIDASE-RXN_c
   Root_5-METHYLTHIOADENOSINE + Root_WATER -> Root_ADENINE + Root_CPD-560  (cytosol)
   Genes: Root_GN7V-64960 or Root_GN7V-67102 or Root_GN7V-67172 or Root_GN7V-67238 or Root_GN7V-53658 or Root_GN7V-59527 or Root_GN7V-60132 or Root_GN7V-60220

1068. Root_R_5-METHYLTHIORIBOSE-KINASE-RXN_c
   Root_ATP + Root_CPD-560 -> Root_ADP + Root_CPD-444 + Root_PROTON  (cytosol)
   Genes: Root_GN7V-45356 or Root_GN7V-53703 or Root_GN7V-55632

1069. Root_R_5.3.1.23-RXN_c
   Root_CPD-444 -> Root_CPD-1063  (cytosol)
   Genes: Root_GN7V-53707 or Root_GN7V-54491

1070. Root_R_R145-RXN_c
   Root_CPD-1063 -> Root_CPD-8999 + Root_WATER  (cytosol)
   Genes: Root_GN7V-63574 or Root_GN7V-47253 or Root_GN7V-59159 or Root_GN7V-65325 or Root_GN7V-67186

1071. Root_R_3.1.3.77-RXN_c
   Root_CPD-8999 + Root_WATER -> Root_CPD-85 + Root_PROTON + Root_Pi  (cytosol)
   Genes: Root_GN7V-65325 or Root_GN7V-47253 or Root_GN7V-59159 or Root_GN7V-63574

1072. Root_R_R147-RXN_c
   Root_CPD-85 + Root_OXYGEN-MOLECULE -> Root_CPD-479 + Root_FORMATE + Root_PROTON  (cytosol)
   Genes: Root_GN7V-58414 or Root_GN7V-62057 or Root_GN7V-43457 or Root_GN7V-46096 or Root_GN7V-53498

1073. Root_R_P-PANTOCYSDECARB-RXN_c
   Root_PROTON + Root_R-4-PHOSPHOPANTOTHENOYL-L-CYSTEINE -> Root_CARBON-DIOXIDE + Root_PANTETHEINE-P  (cytosol)
   Genes: Root_GN7V-49661 or Root_GN7V-49902 or Root_GN7V-51495 or Root_GN7V-52287 or Root_GN7V-53775 or Root_GN7V-54281 or Root_GN7V-57339 or Root_GN7V-58019 or Root_GN7V-63122

1074. Root_R_PANTEPADENYLYLTRAN-RXN_c
   Root_ATP + Root_PANTETHEINE-P + Root_PROTON -> Root_DEPHOSPHO-COA + Root_PPI  (cytosol)
   Genes: Root_GN7V-40612 or Root_GN7V-48889

1075. Root_R_DEPHOSPHOCOAKIN-RXN_c
   Root_ATP + Root_DEPHOSPHO-COA -> Root_ADP + Root_CO-A + Root_PROTON  (cytosol)
   Genes: Root_GN7V-64202 or Root_GN7V-46465 or Root_GN7V-59842

1076. Root_R_1.1.1.34-RXN_c
   Root_CO-A + Root_MEVALONATE + 2 Root_NADP -> Root_3-HYDROXY-3-METHYL-GLUTARYL-COA + 2 Root_NADPH + 2 Root_PROTON  (cytosol)
   Genes: Root_GN7V-40990 or Root_GN7V-42086 or Root_GN7V-42849 or Root_GN7V-46487 or Root_GN7V-48396 or Root_GN7V-55421 or Root_GN7V-56510 or Root_GN7V-57328

1077. Root_R_PROLINE-MULTI_c
   Root_ATP + Root_GLT + Root_NADPH + Root_PROTON -> Root_ADP + Root_L-GLUTAMATE_GAMMA-SEMIALDEHYDE + Root_NADP + Root_Pi  (cytosol)

1078. Root_R_1.1.1.271-RXN_c
   Root_CPD-13118 + Root_NADP -> Root_GDP-4-DEHYDRO-6-DEOXY-D-MANNOSE + Root_NADPH + Root_PROTON  (cytosol)
   Genes: Root_GN7V-59843 or Root_GN7V-61539

1079. Root_R_RXN-10745-NADP_c
   Root_NADPH + Root_OXYGEN-MOLECULE + Root_PROTON -> Root_HYDROGEN-PEROXIDE + Root_NADP  (cytosol)
   Genes: Root_GN7V-65412 or Root_GN7V-40491 or Root_GN7V-41966 or Root_GN7V-45885 or Root_GN7V-48192 or Root_GN7V-49317 or Root_GN7V-50188 or Root_GN7V-50569 or Root_GN7V-50851 or Root_GN7V-51779 or Root_GN7V-52398 or Root_GN7V-54261 or Root_GN7V-56857 or Root_GN7V-57414 or Root_GN7V-60306 or Root_GN7V-60887 or Root_GN7V-62266 or Root_GN7V-62557

1080. Root_R_2-DEHYDROPANTOATE-REDUCT-RXN_c
   Root_L-PANTOATE + Root_NADP -> Root_2-DEHYDROPANTOATE + Root_NADPH + Root_PROTON  (cytosol)

1081. Root_R_RXN-1101_c
   Root_NADPH + Root_P-COUMAROYL-COA + Root_PROTON -> Root_CO-A + Root_COUMARALDEHYDE + Root_NADP  (cytosol)

1082. Root_R_4-COUMARATE--COA-LIGASE-RXN_c
   Root_ATP + Root_CO-A + Root_COUMARATE -> Root_AMP + Root_P-COUMAROYL-COA + Root_PPI  (cytosol)
   Genes: Root_GN7V-64294 or Root_GN7V-64041 or Root_GN7V-55874 or Root_GN7V-56289 or Root_GN7V-44532 or Root_GN7V-62463 or Root_GN7V-42736 or Root_GN7V-47330 or Root_GN7V-44586 or Root_GN7V-54983 or Root_GN7V-47573 or Root_GN7V-46125 or Root_GN7V-52216 or Root_GN7V-50622 or Root_GN7V-55463 or Root_GN7V-50616 or Root_GN7V-50615 or Root_GN7V-62128 or Root_GN7V-42917 or Root_GN7V-42246 or Root_GN7V-41835 or Root_GN7V-53578 or Root_GN7V-53269 or Root_GN7V-59036 or Root_GN7V-54556 or Root_GN7V-64859

1083. Root_R_2.3.1.133-RXN_c
   Root_P-COUMAROYL-COA + Root_SHIKIMATE -> Root_CO-A + Root_CPD-412  (cytosol)
   Genes: Root_GN7V-58092 or Root_GN7V-57698 or Root_GN7V-55372 or Root_GN7V-50370 or Root_GN7V-43990 or Root_GN7V-64351 or Root_GN7V-61876 or Root_GN7V-49808 or Root_GN7V-56075 or Root_GN7V-55278 or Root_GN7V-60590 or Root_GN7V-42848 or Root_GN7V-44519 or Root_GN7V-53575 or Root_GN7V-41728 or Root_GN7V-41140 or Root_GN7V-52180 or Root_GN7V-63044 or Root_GN7V-44942 or Root_GN7V-56656 or Root_GN7V-52217 or Root_GN7V-44461 or Root_GN7V-56294 or Root_GN7V-43907 or Root_GN7V-55858 or Root_GN7V-49708 or Root_GN7V-43366 or Root_GN7V-42892 or Root_GN7V-54892 or Root_GN7V-63725 or Root_GN7V-41725 or Root_GN7V-47742 or Root_GN7V-59236 or Root_GN7V-61678 or Root_GN7V-40812 or Root_GN7V-40809 or Root_GN7V-52789 or Root_GN7V-52687 or Root_GN7V-52645 or Root_GN7V-64695 or Root_GN7V-65136 or Root_GN7V-65910

1084. Root_R_6.2.1.34-RXN_c
   Root_ATP + Root_CO-A + Root_FERULIC-ACID -> Root_AMP + Root_FERULOYL-COA + Root_PPI  (cytosol)
   Genes: Root_GN7V-64294 or Root_GN7V-64041 or Root_GN7V-55874 or Root_GN7V-56289 or Root_GN7V-44532 or Root_GN7V-62463 or Root_GN7V-42736 or Root_GN7V-47330

1085. Root_R_RXN-1106_c
   Root_FERULOYL-COA + Root_NADPH + Root_PROTON -> Root_CO-A + Root_CONIFERYL-ALDEHYDE + Root_NADP  (cytosol)
   Genes: Root_GN7V-64188

1086. Root_R_RXN-12359_c
   Root_ATP + Root_CO-A + Root_MALONATE -> Root_AMP + Root_MALONYL-COA + Root_PPI  (cytosol)

1087. Root_R_RXN-4703_c
   Root_CPD-4563 + Root_MALONYL-COA -> Root_CO-A + Root_CPD-4564  (cytosol)
   Genes: Root_GN7V-64511 or Root_GN7V-52132 or Root_GN7V-45443 or Root_GN7V-57374 or Root_GN7V-50962 or Root_GN7V-50766 or Root_GN7V-62573 or Root_GN7V-56563 or Root_GN7V-50484 or Root_GN7V-55367 or Root_GN7V-42965 or Root_GN7V-41986 or Root_GN7V-60524 or Root_GN7V-59261

1088. Root_R_RXN-2621_c
   Root_CAFFEOYLSHIKIMATE + Root_CO-A -> Root_CAFFEOYL-COA + Root_SHIKIMATE  (cytosol)
   Genes: Root_GN7V-50252 or Root_GN7V-49506 or Root_GN7V-42143 or Root_GN7V-65689 or Root_GN7V-67106

1089. Root_R_RXN-9623_c
   Root_ATP + Root_CO-A + Root_PALMITATE -> Root_AMP + Root_PALMITYL-COA + Root_PPI  (cytosol)
   Genes: Root_GN7V-51331 or Root_GN7V-48028 or Root_GN7V-52688 or Root_GN7V-58343 or Root_GN7V-57995 or Root_GN7V-45792 or Root_GN7V-61015 or Root_GN7V-61007 or Root_GN7V-63308 or Root_GN7V-45248 or Root_GN7V-40555 or Root_GN7V-62471 or Root_GN7V-57004 or Root_GN7V-61622 or Root_GN7V-43315 or Root_GN7V-61192 or Root_GN7V-48963 or Root_GN7V-54956 or Root_GN7V-60843 or Root_GN7V-47917 or Root_GN7V-46633 or Root_GN7V-44901 or Root_GN7V-61534 or Root_GN7V-64806

1090. Root_R_PALMITOYL-COA-HYDROLASE-RXN_c
   Root_PALMITYL-COA + Root_WATER -> Root_CO-A + Root_PALMITATE + Root_PROTON  (cytosol)
   Genes: Root_GN7V-48260 or Root_GN7V-41313 or Root_GN7V-57436 or Root_GN7V-50073 or Root_GN7V-42376 or Root_GN7V-43006 or Root_GN7V-57552 or Root_GN7V-52860 or Root_GN7V-49212 or Root_GN7V-41437 or Root_GN7V-64961 or Root_GN7V-65754 or Root_GN7V-66073 or Root_GN7V-67245

1091. Root_R_RXN-9673_c
   Root_ATP + Root_CO-A + Root_LINOLEIC_ACID -> Root_AMP + Root_CPD-18 + Root_PPI  (cytosol)
   Genes: Root_GN7V-51331 or Root_GN7V-48028 or Root_GN7V-52688 or Root_GN7V-58343 or Root_GN7V-57995 or Root_GN7V-45792 or Root_GN7V-61015 or Root_GN7V-61007 or Root_GN7V-63308 or Root_GN7V-45248 or Root_GN7V-40555 or Root_GN7V-62471 or Root_GN7V-57004 or Root_GN7V-61622 or Root_GN7V-43315 or Root_GN7V-61192 or Root_GN7V-48963 or Root_GN7V-54956 or Root_GN7V-54676 or Root_GN7V-60843 or Root_GN7V-47917 or Root_GN7V-52733 or Root_GN7V-46633 or Root_GN7V-44901 or Root_GN7V-61534 or Root_GN7V-40702 or Root_GN7V-64806

1092. Root_R_LINOLEOYL-RXN_c
   Root_CPD-18 + Root_WATER -> Root_CO-A + Root_LINOLEIC_ACID + Root_PROTON  (cytosol)
   Genes: Root_GN7V-55786 or Root_GN7V-44109

1093. Root_R_PHENYLALANINE--TRNA-LIGASE-RXN_c
   Root_ATP + Root_PHE-tRNAs + Root_PHE + Root_PROTON -> Root_AMP + Root_Charged-PHE-tRNAs + Root_PPI  (cytosol)
   Genes: Root_GN7V-44048 or Root_GN7V-49842 or Root_GN7V-52330 or Root_GN7V-53020 or Root_GN7V-53098 or Root_GN7V-53805 or Root_GN7V-60526 or Root_GN7V-61170 or Root_GN7V-63865

1094. Root_R_PROLINE--TRNA-LIGASE-RXN_c
   Root_ATP + Root_PRO-tRNAs + Root_PROTON + Root_PRO -> Root_AMP + Root_Charged-PRO-tRNAs + Root_PPI  (cytosol)
   Genes: Root_GN7V-65681 or Root_GN7V-66667 or Root_GN7V-66917 or Root_GN7V-40866 or Root_GN7V-42689 or Root_GN7V-48222 or Root_GN7V-48878 or Root_GN7V-62121

1095. Root_R_RIBOFLAVIN-SYN-RXN_c
   2 Root_DIMETHYL-D-RIBITYL-LUMAZINE + Root_PROTON -> Root_AMINO-RIBOSYLAMINO-1H-3H-PYR-DIONE + Root_RIBOFLAVIN  (cytosol)
   Genes: Root_GN7V-47520

1096. Root_R_LUMAZINESYN-RXN_c
   Root_AMINO-RIBOSYLAMINO-1H-3H-PYR-DIONE + Root_DIHYDROXY-BUTANONE-P -> Root_DIMETHYL-D-RIBITYL-LUMAZINE + Root_PROTON + Root_Pi + 2 Root_WATER  (cytosol)
   Genes: Root_GN7V-53471

1097. Root_R_RIBOFLAVINSYNDEAM-RXN_c
   Root_DIAMINO-OH-PHOSPHORIBOSYLAMINO-PYR + Root_PROTON + Root_WATER -> Root_AMMONIUM + Root_CPD-602  (cytosol)
   Genes: Root_GN7V-53103 or Root_GN7V-55057

1098. Root_R_RXN-1103_c
   Root_COUMARATE + Root_NADPH + Root_OXYGEN-MOLECULE + Root_PROTON -> Root_CPD-676 + Root_NADP + Root_WATER  (cytosol)

1099. Root_R_RXN-1104_c
   Root_CPD-676 + Root_S-ADENOSYLMETHIONINE -> Root_ADENOSYL-HOMO-CYS + Root_FERULIC-ACID + Root_PROTON  (cytosol)
   Genes: Root_GN7V-52298 or Root_GN7V-57677 or Root_GN7V-51392 or Root_GN7V-49472 or Root_GN7V-59056 or Root_GN7V-61268 or Root_GN7V-49149 or Root_GN7V-52711 or Root_GN7V-47516 or Root_GN7V-62489 or Root_GN7V-63765 or Root_GN7V-61761 or Root_GN7V-49716 or Root_GN7V-60969 or Root_GN7V-56670

1100. Root_R_RXN-15123_c
   Root_CPD-16013 + Root_PROTON + Root_WATER -> Root_2-OXOBUTANOATE + Root_AMMONIUM  (cytosol)

1101. Root_R_RXN-15127_c
   Root_CPD-16015 + Root_PROTON + Root_WATER -> Root_AMMONIUM + Root_PYRUVATE  (cytosol)
   Genes: Root_GN7V-64685 or Root_GN7V-65708 or Root_GN7V-65952 or Root_GN7V-66224

1102. Root_R_PEPDEPHOS-RXN_c
   Root_ATP + Root_PYRUVATE -> Root_ADP + Root_PHOSPHO-ENOL-PYRUVATE + Root_PROTON  (cytosol)
   Genes: Root_GN7V-61371 or Root_GN7V-45782 or Root_GN7V-57101 or Root_GN7V-60279 or Root_GN7V-62821 or Root_GN7V-56812 or Root_GN7V-44387 or Root_GN7V-55915 or Root_GN7V-61721 or Root_GN7V-49766 or Root_GN7V-59270 or Root_GN7V-43480 or Root_GN7V-49119 or Root_GN7V-61073 or Root_GN7V-53913 or Root_GN7V-48333 or Root_GN7V-42312 or Root_GN7V-60240 or Root_GN7V-54240 or Root_GN7V-53932 or Root_GN7V-44234 or Root_GN7V-47703 or Root_GN7V-59698 or Root_GN7V-47290 or Root_GN7V-62456 or Root_GN7V-41536 or Root_GN7V-53109 or Root_GN7V-52693 or Root_GN7V-46462 or Root_GN7V-66392 or Root_GN7V-66640

1103. Root_R_PHOSPHOENOLPYRUVATE-PHOSPHATASE-RXN_c
   Root_PHOSPHO-ENOL-PYRUVATE + Root_WATER -> Root_PYRUVATE + Root_Pi  (cytosol)
   Genes: Root_GN7V-49321 or Root_GN7V-43544 or Root_GN7V-42958 or Root_GN7V-42150 or Root_GN7V-46716 or Root_GN7V-58640

1104. Root_R_RXN-6161_c
   Root_PROTON + Root_PYRUVATE -> Root_ACETALD + Root_CARBON-DIOXIDE  (cytosol)

1105. Root_R_RXN0-3962_c
   Root_ACETALD + Root_NADP + Root_WATER -> Root_ACET + Root_NADPH + 2 Root_PROTON  (cytosol)

1106. Root_R_RXN-2581_c
   Root_CPD-412 + Root_NADPH + Root_OXYGEN-MOLECULE + Root_PROTON -> Root_CAFFEOYLSHIKIMATE + Root_NADP + Root_WATER  (cytosol)

1107. Root_R_GLU6PDEHYDROG-RXN_c
   Root_GLC-6-P + Root_NADP -> Root_D-6-P-GLUCONO-DELTA-LACTONE + Root_NADPH + Root_PROTON  (cytosol)
   Genes: Root_GN7V-45131 or Root_GN7V-46335 or Root_GN7V-47220 or Root_GN7V-49684 or Root_GN7V-53637 or Root_GN7V-55001 or Root_GN7V-57152 or Root_GN7V-60757 or Root_GN7V-61008 or Root_GN7V-63790

1108. Root_R_6PGLUCONOLACT-RXN_c
   Root_D-6-P-GLUCONO-DELTA-LACTONE + Root_WATER -> Root_CPD-2961 + Root_PROTON  (cytosol)
   Genes: Root_GN7V-43815 or Root_GN7V-46258 or Root_GN7V-53560 or Root_GN7V-59532 or Root_GN7V-60776 or Root_GN7V-63712

1109. Root_R_RXN-9952_c
   Root_CPD-2961 + Root_NADP -> Root_CARBON-DIOXIDE + Root_NADPH + Root_RIBULOSE-5P  (cytosol)
   Genes: Root_GN7V-49806 or Root_GN7V-62523 or Root_GN7V-52307 or Root_GN7V-43181 or Root_GN7V-41617

1110. Root_R_RXN0-5330-(NADP)_c
   Root_NADPH + Root_PROTON + Root_Ubiquinones -> Root_NADP + Root_Ubiquinols  (cytosol)
   Genes: Root_GN7V-58428 or Root_GN7V-45650 or Root_GN7V-63423 or Root_GN7V-44520 or Root_GN7V-62194 or Root_GN7V-62049 or Root_GN7V-43963 or Root_GN7V-43845 or Root_GN7V-55833 or Root_GN7V-61933 or Root_GN7V-42805 or Root_GN7V-41653 or Root_GN7V-47605 or Root_GN7V-53288 or Root_GN7V-64914 or Root_GN7V-64985 or Root_GN7V-65231 or Root_GN7V-65255 or Root_GN7V-65277 or Root_GN7V-65322 or Root_GN7V-65435 or Root_GN7V-65471 or Root_GN7V-66053 or Root_GN7V-66880

1111. Root_R_GLUTATHIONE-REDUCT-NADPH-RXN_c
   2 Root_GLUTATHIONE + Root_NADP -> Root_NADPH + Root_OXIDIZED-GLUTATHIONE + Root_PROTON  (cytosol)
   Genes: Root_GN7V-65802 or Root_GN7V-67290 or Root_GN7V-43768 or Root_GN7V-49552 or Root_GN7V-51135 or Root_GN7V-58185 or Root_GN7V-60196

1112. Root_R_TRANS-CINNAMATE-4-MONOOXYGENASE-RXN_c
   Root_CPD-674 + Root_NADPH + Root_OXYGEN-MOLECULE + Root_PROTON -> Root_COUMARATE + Root_NADP + Root_WATER  (cytosol)
   Genes: Root_GN7V-61551 or Root_GN7V-46708 or Root_GN7V-58916 or Root_GN7V-59177

1113. Root_R_GLYC3PDEHYDROGBIOSYN-RXN_c
   Root_GLYCEROL-3P + Root_NADP -> Root_DIHYDROXY-ACETONE-PHOSPHATE + Root_NADPH + Root_PROTON  (cytosol)

1114. Root_R_RXN-3541_c
   4 Root_ASCORBATE + Root_OXYGEN-MOLECULE + 4 Root_PROTON -> 4 Root_CPD-318 + 2 Root_WATER  (cytosol)
   Genes: Root_GN7V-57447 or Root_GN7V-64865 or Root_GN7V-65132 or Root_GN7V-65763 or Root_GN7V-67081 or Root_GN7V-41165 or Root_GN7V-43327 or Root_GN7V-44413 or Root_GN7V-44943 or Root_GN7V-46078 or Root_GN7V-46284 or Root_GN7V-46719 or Root_GN7V-46888 or Root_GN7V-47961 or Root_GN7V-48323 or Root_GN7V-50015 or Root_GN7V-50126 or Root_GN7V-50339 or Root_GN7V-50827 or Root_GN7V-51494 or Root_GN7V-54886 or Root_GN7V-56941 or Root_GN7V-57451 or Root_GN7V-58255 or Root_GN7V-58366 or Root_GN7V-58802 or Root_GN7V-59112 or Root_GN7V-59662 or Root_GN7V-60330 or Root_GN7V-61726 or Root_GN7V-62304

1115. Root_R_3-CH3-2-OXOBUTANOATE-OH-CH3-XFER-RXN_c
   Root_2-KETO-ISOVALERATE + Root_METHYLENE-THF + Root_WATER -> Root_2-DEHYDROPANTOATE + Root_THF  (cytosol)
   Genes: Root_GN7V-53644 or Root_GN7V-55909 or Root_GN7V-56312

1116. Root_R_3.1.3.74-RXN_c
   Root_PYRIDOXAL_PHOSPHATE + Root_WATER -> Root_PYRIDOXAL + Root_Pi  (cytosol)
   Genes: Root_GN7V-64664 or Root_GN7V-64792 or Root_GN7V-64830 or Root_GN7V-64856 or Root_GN7V-65036 or Root_GN7V-65099 or Root_GN7V-65276 or Root_GN7V-65544 or Root_GN7V-65714 or Root_GN7V-65716 or Root_GN7V-66131 or Root_GN7V-66426 or Root_GN7V-66597 or Root_GN7V-66619 or Root_GN7V-66730 or Root_GN7V-67069 or Root_GN7V-67131 or Root_GN7V-67228 or Root_GN7V-67273

1117. Root_R_PEPCARBOX-RXN_c
   Root_OXALACETIC_ACID + Root_Pi -> Root_HCO3 + Root_PHOSPHO-ENOL-PYRUVATE  (cytosol)
   Genes: Root_GN7V-40511 or Root_GN7V-42875 or Root_GN7V-42956 or Root_GN7V-42981 or Root_GN7V-44774 or Root_GN7V-46591 or Root_GN7V-48672 or Root_GN7V-49116 or Root_GN7V-53580 or Root_GN7V-54362 or Root_GN7V-55737 or Root_GN7V-57825 or Root_GN7V-60296 or Root_GN7V-60392 or Root_GN7V-61034 or Root_GN7V-63575